Methionine and cysteine metabolism in Enterococcus faecalis D173
Subsystem of AGORA2 Enterococcus faecalis D173, a genome-scale metabolic model of Enterococcus faecalis D173, version 2.01. It holds 12 reactions and 17 genes.

1. S-adenosylhomocysteine nucleosidase reversible (AHCYSNS_r), EC 3.2.2.9
   S-Adenosyl-L-homocysteine + H2O <-> Adenine + S-Ribosyl-L-homocysteine  (cytosol)
   Genes: WOS_RS15055 and WOS_RS15055

2. S-ribosylhomocysteine cleavage enzyme (RHCCE), EC 4.4.1.21
   S-Ribosyl-L-homocysteine -> 4,5-dihydroxy-2,3-pentanedione + L-homocysteine  (cytosol)
   Genes: WOS_RS08880

3. Cystathionine Beta-Synthase (CYSTS), EC 4.2.1.22
   L-homocysteine + L-serine -> L-cystathionine + H2O  (cytosol)
   Genes: 1169310.3.1455_5.peg or 1169310.3.321_8.peg

4. Cystathionine G-Lyase (CYSTGL), EC 4.4.1.1
   L-cystathionine + H2O -> 2-Oxobutanoate + L-cysteine + Ammonium  (cytosol)
   Genes: WOS_RS05255

5. Cysteine Desulfhydrase (CYSDS), EC 4.4.1.1
   L-cysteine + H2O -> Hydrogen sulfide + Ammonium + Pyruvate  (cytosol)
   Genes: WOS_RS05255 or (WOS_RS16055 or WOS_RS17785)

6. cysteine synthase (CYSS), EC 2.5.1.47
   O-Acetyl-L-serine + Hydrogen sulfide -> Acetate + L-cysteine + H+  (cytosol)
   Genes: 1169310.3.1455_5.peg or 1169310.3.321_8.peg

7. cysteine synthase (Thiosulfate) (CYSS3r), EC 2.5.1.47
   O-Acetyl-L-serine + Reduced thioredoxin + thiosulfate(2-) <-> Acetate + L-cysteine + H+ + Sulfite + Oxidized thioredoxin  (cytosol)
   Genes: WOS_RS10905

8. L-methionine-S-oxide reductase, reversible (METSOXR1r), EC 1.8.4.13, 1.8.4.14
   L-Methionine Sulfoxide + Reduced thioredoxin <-> H2O + L-methionine + Oxidized thioredoxin  (cytosol)
   Genes: WOS_RS11355

9. Methionine Adenosyltransferase (METAT), EC 2.5.1.6
   ATP + H2O + L-methionine -> S-Adenosyl-L-methionine + phosphate + Diphosphate  (cytosol)
   Genes: WOS_RS06950

10. cystathionine b-lyase (CYSTL), EC 4.4.1.8
   L-cystathionine + H2O -> L-homocysteine + Ammonium + Pyruvate  (cytosol)
   Genes: 1169310.3.2831_18.peg

11. Serine acetyltransferase (EC 2.3.1.30) (SERATi)
   Acetyl-CoA + L-serine -> O-Acetyl-L-serine + CoA  (cytosol)
   Genes: 1169310.3.1007_3.peg or 1169310.3.129_1.peg

12. L-Serine Ammonia-Lyase Ec:4.3.1.17 (r0060)
   L-serine -> Ammonium + Pyruvate  (cytosol)
   Genes: (WOS_RS04465 or WOS_RS15175) and (WOS_RS15180 or WOS_RS04470)